Lactobacillus ruminis S23 (Tjmoutinho/Lactobacillus): genome-scale metabolic model of Ligilactobacillus ruminis S23
File 1402207.4.xml in the GitHub repository Tjmoutinho/Lactobacillus.

The model has 1035 reactions, 1127 metabolites and 523 genes. Metabolites by compartment: cytosol 1047, extracellular 80.
The model file names no subsystems; reactions are grouped by the subsystem or pathway that their identifiers have in BiGG, VMH, KEGG or MetaCyc, so a group may be only a fragment of its pathway.

Subsystems (reactions, genes):
- Reactions with no subsystem: 346, 212
- Exchange and demand reactions: 81, 0
- Transport: 80, 76
- Purine metabolism: 39, 37
- Pyrimidine metabolism: 36, 34
- Glycolysis / Gluconeogenesis: 19, 30
- Fatty acid biosynthesis: 18, 5
- Arginine and proline metabolism: 17, 13
- Amino sugar and nucleotide sugar metabolism: 15, 18
- Alanine, aspartate and glutamate metabolism: 14, 17
- Glycine, serine and threonine metabolism: 14, 22
- Porphyrin and chlorophyll metabolism: 14, 1
- Galactose metabolism: 13, 13
- Histidine metabolism: 13, 14
- Cysteine and methionine metabolism: 13, 14
- One carbon pool by folate: 11, 12
- Phenylalanine, tyrosine and tryptophan biosynthesis: 11, 9
- Pentose phosphate pathway: 11, 14
- Starch and sucrose metabolism: 10, 10
- Pantothenate and CoA biosynthesis: 10, 5
- Nicotinate and nicotinamide metabolism: 10, 11
- Glycerophospholipid metabolism: 9, 10
- Terpenoid backbone biosynthesis: 9, 10
- Pentose and glucuronate interconversions: 8, 10
- Fructose and mannose metabolism: 8, 10
- Peptidoglycan biosynthesis: 7, 5
- Streptomycin biosynthesis: 7, 9
- Propanoate metabolism: 7, 10
- Lysine biosynthesis: 7, 4
- Vitamin B6 metabolism: 7, 6
- Naphthalene degradation: 7, 6
- Ubiquinone and other terpenoid-quinone biosynthesis: 7, 6
- Primary bile acid biosynthesis: 6, 4
- Anthocyanin biosynthesis: 6, 1
- Pyruvate metabolism: 6, 10
- Citrate cycle (TCA cycle): 5, 4
- Folate biosynthesis: 4, 2
- Atrazine degradation: 4, 3
- Steroid biosynthesis: 4, 1
- Retinol metabolism: 4, 6
- Carbon fixation in photosynthetic organisms: 4, 5
- Thiamine metabolism: 4, 5
- Sphingolipid metabolism: 3, 3
- Methane metabolism: 3, 6
- Phenylalanine metabolism: 3, 6
- Glycerolipid metabolism: 3, 8
- Ascorbate and aldarate metabolism: 3, 4
- Geraniol degradation: 3, 1
- Valine, leucine and isoleucine degradation: 3, 1
- Drug metabolism - cytochrome P450: 3, 5
- Glyoxylate and dicarboxylate metabolism: 3, 3
- Glutathione metabolism: 3, 3
- Tryptophan metabolism: 3, 2
- D-Glutamine and D-glutamate metabolism: 3, 4
- Limonene and pinene degradation: 2, 1
- beta-Alanine metabolism: 2, 2
- Taurine and hypotaurine metabolism: 2, 3
- Inositol phosphate metabolism: 2, 1
- Riboflavin metabolism: 2, 1
- Aminobenzoate degradation: 2, 2
- Ether lipid metabolism: 2, 1
- Polycyclic aromatic hydrocarbon degradation: 2, 1
- Lysine degradation: 2, 1
- Chloroalkane and chloroalkene degradation: 2, 5
- Fatty Acid Degradation: 2, 5
- D-Alanine metabolism: 2, 1
- Carotenoid biosynthesis: 2, 5
- Glycosphingolipid biosynthesis - ganglio series: 2, 3
- Drug metabolism - other enzymes: 2, 2
- Tyrosine metabolism: 2, 5
- Biosynthesis of siderophore group nonribosomal peptides: 1, 1
- S-adenosyl-L-methionine cycle I: 1, 1
- superpathway of purines degradation in plants: 1, 1
- (aminomethyl)phosphonate degradation: 1, 1
- Phosphonate and phosphinate metabolism: 1, 1
- pyruvate fermentation to opines: 1, 2
- L-proline biosynthesis II (from arginine): 1, 1
- poly(ribitol phosphate) wall teichoic acid biosynthesis I (B. subtilis): 1, 1
- fructan biosynthesis: 1, 1
- glycerol degradation I: 1, 1
- citrate lyase activation: 1, 1
- Clavulanic acid biosynthesis: 1, 2
- Synthesis and degradation of ketone bodies: 1, 1
- succinoglycan biosynthesis: 1, 2
- Butanoate metabolism: 1, 1
- rubber biosynthesis: 1, 2
- Nitrogen metabolism: 1, 1
- sophoraflavanone G biosynthesis: 1, 1
- Polyketide sugar unit biosynthesis: 1, 1
- heterolactic fermentation: 1, 1
- ATP biosynthesis: 1, 6
- Caprolactam degradation: 1, 1
- Lipopolysaccharide biosynthesis: 1, 1
- superpathway of methylglyoxal degradation: 1, 1
- dibenzothiophene desulfurization: 1, 2
- lactose degradation II: 1, 2
- Cyanoamino acid metabolism: 1, 1
- Metabolism of xenobiotics by cytochrome P450: 1, 5
- Benzoate degradation: 1, 1
- L-lysine biosynthesis V: 1, 1
- Sesquiterpenoid and triterpenoid biosynthesis: 1, 1
- Styrene degradation: 1, 1
- C5-Branched dibasic acid metabolism: 1, 1
- sedoheptulose bisphosphate bypass: 1, 4
- pentose phosphate pathway (oxidative branch) I: 1, 1
- 2'-deoxymugineic acid phytosiderophore biosynthesis: 1, 1
- superpathway of pentose and pentitol degradation: 1, 1
- L-leucine degradation I: 1, 0
- enterobacterial common antigen biosynthesis: 1, 0
- L-isoleucine degradation I: 1, 0
- superpathway of ergosterol biosynthesis I: 1, 0
- superpathway of chorismate metabolism: 1, 0

Biomass reaction GramPositiveBiomass auto biomass: 41.2914 ATP + 0.00793966 NAD + 0.00793966 NADP + 0.00793966 CoA + 0.00793966 FAD + 0.00793966 Pyridoxal phosphate + 0.00793966 S-Adenosyl-L-methionine + 0.261005 L-Glutamate + 0.00793966 Heme + 0.00793966 Mn2+ + 0.409331 Glycine + 0.00793966 Zn2+ + 0.267561 L-Alanine + 0.0424026 GTP + 0.323695 L-Lysine + 0.148326 L-Aspartate + 0.00793966 GSH + 0.00793966 Sulfate + 0.193398 L-Arginine + 0.0261242 CTP + 0.261005 L-Glutamine + 0.216753 L-Serine + 0.00793966 TPP + 0.00793966 Cu2+ + 0.113498 L-Methionine + 0.0282247 UTP + 0.00793966 Ca2+ + 0.0544956 L-Tryptophan + 0.176189 L-Phenylalanine + 41.257 H+ + 0.11104 L-Tyrosine + 0.056954 L-Cysteine + 0.00793966 Tetrahydrofolate + 0.00793966 Cl- + 0.34746 L-Leucine + 0.0151253 dATP + 0.00793966 Putrescine + 0.0819482 L-Histidine + 0.161028 L-Proline + 0.148326 L-Asparagine + 0.00793966 Co2+ + 0.307716 L-Valine + 0.186842 L-Threonine + 0.00793966 Calomide + 0.00793966 10-Formyltetrahydrofolate + 0.00793966 K+ + 0.00793966 Riboflavin + 0.0117498 dGTP + 0.00793966 Mg + 0.00793966 Spermidine + 0.270429 L-Isoleucine + 0.00793966 5-Methyltetrahydrofolate + 0.0117498 dCTP + 0.0151253 TTP + 0.00793966 Siroheme + 0.00180606 Bactoprenyl diphosphate + 0.00793966 Fe2+ + 0.00793966 fe3 + 0.00180606 tcam + 0.00793966 ACP + 0.00793966 2-Demethylmenaquinone 8 + 0.00793966 Menaquinone 8 + 0.00858713 phosphatidylethanolamine dioctadecanoyl + 0.00858713 Phosphatidylglycerol dioctadecanoyl + 0.00793966 Ubiquinone-8 + 0.00180606 Peptidoglycan polymer (n subunits) + 0.00180606 glycerol teichoic acid (n=45), linked, unsubstituted + 0.00180606 glycerol teichoic acid (n=45), linked, D-ala substituted + 0.00180606 glycerol teichoic acid (n=45), linked, glucose substituted + 0.00858713 Diisoheptadecanoylphosphatidylethanolamine + 0.00858713 Dianteisoheptadecanoylphosphatidylethanolamine + 0.00858713 Diisoheptadecanoylphosphatidylglycerol + 0.00858713 Dianteisoheptadecanoylphosphatidylglycerol + 0.00180606 Stearoyllipoteichoic acid (n=24), linked, unsubstituted + 0.00180606 Isoheptadecanoyllipoteichoic acid (n=24), linked, unsubstituted + 0.00180606 Anteisoheptadecanoyllipoteichoic acid (n=24), linked, unsubstituted + 0.00180606 Stearoyllipoteichoic acid (n=24), linked, glucose substituted + 0.00180606 Isoheptadecanoyllipoteichoic acid (n=24), linked, glucose substituted + 0.00180606 Anteisoheptadecanoyllipoteichoic acid (n=24), linked, glucose substituted + 0.00180606 Stearoyllipoteichoic acid (n=24), linked, N-acetyl-D-glucosamine + 0.00180606 Isoheptadecanoyllipoteichoic acid (n=24), linked, N-acetyl-D-glucosamine + 0.00180606 Anteisoheptadecanoyllipoteichoic acid (n=24), linked, N-acetyl-D-glucosamine + 0.00180606 Stearoyllipoteichoic acid (n=24), linked, D-alanine substituted + 0.00180606 Isoheptadecanoyllipoteichoic acid (n=24), linked, D-alanine substituted + 0.00180606 Anteisoheptadecanoyllipoteichoic acid (n=24), linked, D-alanine substituted + 0.00858713 Stearoylcardiolipin (B. subtilis) + 0.00858713 Isoheptadecanoylcardiolipin (B. subtilis) + 0.00858713 Anteisoheptadecanoylcardiolipin (B. subtilis) + Protein biosynthesis + DNA replication + RNA transcription => 45.354 H2O + 41.257 ADP + 41.2491 Phosphate + 0.184897 PPi + 0.00793966 Dimethylbenzimidazole + 0.00793966 Cobinamide + Biomass + 0.00793966 apo-ACP + 0.00722423 Peptidoglycan polymer (n-1 subunits)